Lactobacillus murinus DSM 20452 = NBRC 14221 (Tjmoutinho/Lactobacillus): Cysteine and methionine metabolism
Organism: Ligilactobacillus murinus DSM 20452 = NBRC 14221
8 reactions and 8 genes.
The model file names no subsystems; reactions are grouped by the subsystem or pathway that their identifiers have in BiGG, VMH, KEGG or MetaCyc, so a group may be only a fragment of its pathway.

1. Methylthioadenosine methylthioribohydrolase (rxn01021_c), EC 3.2.2.16, 3.2.2.9
   H2O + 5-Methylthioadenosine <-> Adenine + 5-Methylthio-D-ribose  (cytosol)
   Genes: 1423772_._4_._peg_._131 and 1423772_._4_._peg_._131

2. S-Adenosyl-L-homocysteine homocysteinylribohydrolase (rxn00143_c), EC 3.2.2.9
   H2O + S-Adenosyl-homocysteine <-> Adenine + S-Ribosylhomocysteine  (cytosol)
   Genes: 1423772_._4_._peg_._131 and 1423772_._4_._peg_._131

3. 3-Mercaptolactate:NAD+ oxidoreductase (rxn02228_c), EC 1.1.1.27
   NAD + 3-Mercaptolactate <-> NADH + H+ + Mercaptopyruvate  (cytosol)
   Genes: 1423772_._4_._peg_._868 or 1423772_._4_._peg_._914

4. Succinyl-CoA:L-homoserine O-succinyltransferase (rxn01304_c), EC 2.3.1.46
   Succinyl-CoA + L-Homoserine -> CoA + O-Succinyl-L-homoserine  (cytosol)
   Genes: 1423772_._4_._peg_._1226

5. S-Adenosyl-L-methionine:L-homocysteine S-methyltransferase (rxn00452_c), EC 2.1.1.10
   S-Adenosyl-L-methionine + Homocysteine -> S-Adenosyl-homocysteine + L-Methionine + H+  (cytosol)
   Genes: 1423772_._4_._peg_._1488

6. ATP:L-methionine S-adenosyltransferase (rxn00126_c), EC 2.5.1.6
   H2O + ATP + L-Methionine -> Phosphate + PPi + S-Adenosyl-L-methionine + H+  (cytosol)
   Genes: 1423772_._4_._peg_._2002

7. O3-acetyl-L-serine:hydrogen-sulfide 2-amino-2-carboxyethyltransferase (rxn00649_c), EC 2.5.1.47, 2.5.1.65
   H2S + O-Acetyl-L-serine -> Acetate + L-Cysteine  (cytosol)
   Genes: 1423772_._4_._peg_._1225

8. L-Cysteine hydrogen-sulfide-lyase (deaminating; pyruvate-forming) (rxn00566_c), EC 4.1.99.1, 4.4.1.1, 4.4.1.28
   H2O + L-Cysteine -> NH3 + Pyruvate + H+ + H2S  (cytosol)
   Genes: 1423772_._4_._peg_._1499

Genes: 1423772_._4_._peg_._131, 1423772_._4_._peg_._1488, 1423772_._4_._peg_._1225, 1423772_._4_._peg_._1499, 1423772_._4_._peg_._2002, 1423772_._4_._peg_._868, 1423772_._4_._peg_._914, 1423772_._4_._peg_._1226